Cardiolipin Biosynthesis CL(14:0/20:0/23:0/a-25:0) (PW203309)

Organism: Homo sapiens
Category: Metabolic

Description:
Cardiolipin (CL) is an important component of the inner mitochondrial membrane where it constitutes about 20% of the total lipid composition. It is essential for the optimal function of numerous enzymes that are involved in mitochondrial energy metabolism (Wikipedia). Cardiolipin biosynthesis occurs mainly in the mitochondria, but there also exists an alternative synthesis route for CDP-diacylglycerol that takes place in the endoplasmic reticulum. This second route may supplement this pathway. All membrane-localized enzymes are coloured dark green in the image. First, dihydroxyacetone phosphate (or glycerone phosphate) from glycolysis is used by the cytosolic enzyme glycerol-3-phosphate dehydrogenase [NAD(+)] to synthesize sn-glycerol 3-phosphate. Second, the mitochondrial outer membrane enzyme glycerol-3-phosphate acyltransferase esterifies an acyl-group to the sn-1 position of sn-glycerol 3-phosphate to form 1-acyl-sn-glycerol 3-phosphate (lysophosphatidic acid or LPA). Third, the enzyme 1-acyl-sn-glycerol-3-phosphate acyltransferase converts LPA into phosphatidic acid (PA or 1,2-diacyl-sn-glycerol 3-phosphate) by esterifying an acyl-group to the sn-2 position of the glycerol backbone. PA is then transferred to the inner mitochondrial membrane to continue cardiolipin synthesis. Fourth, magnesium-dependent phosphatidate cytidylyltransferase catalyzes the conversion of PA into CDP-diacylglycerol. Fifth, CDP-diacylglycerol--glycerol-3-phosphate 3-phosphatidyltransferase synthesizes phosphatidylglycerophosphate (PGP). Sixth, phosphatidylglycerophosphatase and protein-tyrosine phosphatase dephosphorylates PGP to form phosphatidylglycerol (PG). Last, cardiolipin synthase catalyzes the synthesis of cardiolipin by transferring a phosphatidyl group from a second CDP-diacylglycerol to PG. It requires a divalent metal cation cofactor.

References:
PMID 16678169, PMID 21173190, PMID 22409430, PMID 18238778, PMID 16460752